Pathway: Nucleotide metabolism - Ruegeria sp. AD91A
KEGG pathway rua01232
Organism: Ruegeria sp. AD91A (Prokaryotes > Bacteria > Alphaproteobacteria > Ruegeria)
Projected from a reference pathway through KEGG orthologs, so not all of it need apply to this organism.
Class: Pathway map

Guanine ribonucleotide biosynthesis, IMP => GDP,GTP (module M00050, complete in this genome):
1) IMP => Xanthosine 5'-phosphate. IMP + NAD+ + H2O <=> Xanthosine 5'-phosphate + NADH + H+ (R01130, EC 1.1.1.205). Catalysed by IMP dehydrogenase: D1823_05135.
2) Xanthosine 5'-phosphate => GMP. ATP + Xanthosine 5'-phosphate + Ammonia <=> AMP + Diphosphate + GMP (R01230, EC 6.3.5.2). Catalysed by GMP synthase (glutamine-hydrolysing): D1823_01275, D1823_06370. Alternatively: ATP + Xanthosine 5'-phosphate + L-Glutamine + H2O <=> AMP + Diphosphate + GMP + L-Glutamate (R01231, EC 6.3.5.2). Catalysed by GMP synthase (glutamine-hydrolysing): D1823_01275, D1823_06370.
3) GMP <=> GDP. ATP + GMP <=> ADP + GDP (R00332, EC 2.7.4.8). Catalysed by guanylate kinase: D1823_05400.
4) GDP <=> GTP. ATP + GDP <=> ADP + GTP (R00330, EC 2.7.4.6). Catalysed by nucleoside-diphosphate kinase: D1823_06890.

Pyrimidine ribonucleotide biosynthesis, UMP => UDP/UTP,CDP/CTP (module M00052, complete in this genome):
1) UMP <=> UDP. ATP + UMP <=> ADP + UDP (R00158, EC 2.7.4.22). Catalysed by uridylate kinase: D1823_06760.
2) UDP <=> UTP. ATP + UDP <=> ADP + UTP (R00156, EC 2.7.4.6). Catalysed by nucleoside-diphosphate kinase: D1823_06890.
3) UTP => CTP. ATP + UTP + Ammonia <=> ADP + Orthophosphate + CTP (R00571, EC 6.3.4.2). Catalysed by CTP synthase: D1823_07855. Alternatively: ATP + UTP + L-Glutamine + H2O <=> ADP + Orthophosphate + CTP + L-Glutamate (R00573, EC 6.3.4.2). Catalysed by CTP synthase: D1823_07855.
4) CTP <=> CDP. ATP + CDP <=> ADP + CTP (R00570, EC 2.7.4.6). Catalysed by nucleoside-diphosphate kinase: D1823_06890.

Adenine ribonucleotide degradation, AMP => Urate (module M00958, complete in this genome):
1) AMP => IMP. Reaction R00181. No gene is listed for this step.
2) IMP => Inosine. IMP + H2O <=> Inosine + Orthophosphate (R01126, EC 3.1.3.5). Catalysed by 5'/3'-nucleotidase: surE (D1823_04210); 5'-nucleotidase / UDP-sugar diphosphatase: D1823_08650.
3) From the substrate of step 1: AMP => Adenosine. AMP + H2O <=> Adenosine + Orthophosphate (R00183, EC 3.1.3.5). Catalysed by 5'/3'-nucleotidase: surE; 5'-nucleotidase / UDP-sugar diphosphatase: D1823_08650.
4) Adenosine => Inosine. Adenosine + H2O <=> Inosine + Ammonia (R01560, EC 3.5.4.4). Catalysed by adenosine deaminase: D1823_08750; purine-nucleoside/S-methyl-5'-thioadenosine phosphorylase / adenosine deaminase: pgeF (D1823_00035).
5) Inosine <=> Hypoxanthine. Inosine + Orthophosphate <=> Hypoxanthine + alpha-D-Ribose 1-phosphate (R01863, EC 2.4.2.1). Catalysed by purine-nucleoside phosphorylase: deoD (D1823_12105); purine-nucleoside/S-methyl-5'-thioadenosine phosphorylase / adenosine deaminase: pgeF.
6) Hypoxanthine => Xanthine. Hypoxanthine + NAD+ + H2O <=> Xanthine + NADH + H+ (R01768, EC 1.17.1.4). Catalysed by xanthine dehydrogenase FAD-binding subunit: D1823_00435; xanthine dehydrogenase small subunit: xdhA (D1823_19015), xdhA (D1823_21235); xanthine dehydrogenase large subunit: xdhB (D1823_19010), xdhB (D1823_21240).
7) Xanthine => Urate. Xanthine + NAD+ + H2O <=> Urate + NADH + H+ (R02103, EC 1.17.1.4). Catalysed by xanthine dehydrogenase FAD-binding subunit: D1823_00435; xanthine dehydrogenase small subunit: xdhA; xanthine dehydrogenase large subunit: xdhB.

Adenine ribonucleotide biosynthesis, IMP => ADP,ATP (module M00049, complete in this genome):
1) IMP => N6-(1,2-Dicarboxyethyl)-AMP. GTP + IMP + L-Aspartate <=> GDP + Orthophosphate + N6-(1,2-Dicarboxyethyl)-AMP (R01135, EC 6.3.4.4). Catalysed by adenylosuccinate synthase: D1823_07830.
2) N6-(1,2-Dicarboxyethyl)-AMP => AMP. N6-(1,2-Dicarboxyethyl)-AMP <=> Fumarate + AMP (R01083, EC 4.3.2.2). Catalysed by adenylosuccinate lyase: D1823_03215.
3) AMP <=> ADP. ATP + AMP <=> 2 ADP (R00127, EC 2.7.4.3). Catalysed by adenylate kinase: D1823_07035, D1823_11760.
4) ADP <=> ATP. ATP + NDP <=> ADP + Nucleoside triphosphate (R00331, EC 2.7.4.6). Catalysed by nucleoside-diphosphate kinase: D1823_06890.

Guanine ribonucleotide degradation, GMP => Urate (module M00959, complete in this genome):
1) GMP => Guanosine. GMP + H2O <=> Guanosine + Orthophosphate (R01227, EC 3.1.3.5). Catalysed by 5'/3'-nucleotidase: surE; 5'-nucleotidase / UDP-sugar diphosphatase: D1823_08650.
2) Guanosine <=> Guanine. Guanosine + Orthophosphate <=> Guanine + alpha-D-Ribose 1-phosphate (R02147, EC 2.4.2.1). Catalysed by purine-nucleoside phosphorylase: deoD; purine-nucleoside/S-methyl-5'-thioadenosine phosphorylase / adenosine deaminase: pgeF.
3) Guanine => Xanthine. Guanine + H2O <=> Xanthine + Ammonia (R01676, EC 3.5.4.3). Catalysed by guanine deaminase: guaD (D1823_01230).
4) Xanthine => Urate. Reaction R02103 (D1823_00435, xdhA, xdhB), as in step 7 of module M00958.

Deoxyribonucleotide biosynthesis, ADP/GDP/CDP/UDP => dATP/dGTP/dCTP/dUTP (module M00053, partly present):
1) ADP => dADP. dADP + Thioredoxin disulfide + H2O <=> Thioredoxin + ADP (R02017, EC 1.17.4.1). Catalysed by ribonucleoside-diphosphate reductase alpha chain: D1823_04825, D1823_19060.
2) dADP <=> dATP. ATP + dADP <=> ADP + dATP (R01137, EC 2.7.4.6). Catalysed by nucleoside-diphosphate kinase: D1823_06890.
3) New starting compound: GDP => dGDP. dGDP + Thioredoxin disulfide + H2O <=> GDP + Thioredoxin (R02019, EC 1.17.4.1). Catalysed by ribonucleoside-diphosphate reductase alpha chain: D1823_04825, D1823_19060.
4) dGDP <=> dGTP. ATP + dGDP <=> ADP + dGTP (R01857, EC 2.7.4.6). Catalysed by nucleoside-diphosphate kinase: D1823_06890.
5) New starting compound: CDP => dCDP. dCDP + Thioredoxin disulfide + H2O <=> Thioredoxin + CDP (R02024, EC 1.17.4.1). Catalysed by ribonucleoside-diphosphate reductase alpha chain: D1823_04825, D1823_19060.
6) dCDP <=> dCTP. ATP + dCDP <=> ADP + dCTP (R02326, EC 2.7.4.6). Catalysed by nucleoside-diphosphate kinase: D1823_06890.
7) New starting compound: UDP <=> dUDP. dUDP + Thioredoxin disulfide + H2O <=> Thioredoxin + UDP (R02018, EC 1.17.4.1). Catalysed by ribonucleoside-diphosphate reductase alpha chain: D1823_04825, D1823_19060.
8) dUDP <=> dUTP. ATP + dUDP <=> ADP + dUTP (R02331, EC 2.7.4.6). Catalysed by nucleoside-diphosphate kinase: D1823_06890.

Pyrimidine deoxyribonucleotide biosynthesis, UDP => dTTP (module M00938, partly present):
1) UDP <=> dUDP. Reaction R02018 (D1823_04825, D1823_19060), as in step 7 of module M00053.
2) dUDP <=> dUTP. Reaction R02331 (D1823_06890), as in step 8 of module M00053.
3) dUTP => dUMP. dUTP + H2O <=> dUMP + Diphosphate (R02100, EC 3.6.1.23). Catalysed by dUTP diphosphatase: D1823_11915.
4) dUMP => dTMP. 5,10-Methylenetetrahydrofolate + dUMP + NADPH + H+ <=> Tetrahydrofolate + dTMP + NADP+ (R06613, EC 2.1.1.148). Catalysed by thymidylate synthase (FAD): D1823_02805.
5) dTMP => dTDP. ATP + dTMP <=> ADP + dTDP (R02094, EC 2.7.4.9). Catalysed by dTMP kinase: D1823_02280.
6) dTDP <=> dTTP. ATP + dTDP <=> ADP + dTTP (R02093, EC 2.7.4.6). Catalysed by nucleoside-diphosphate kinase: D1823_06890.

Further reactions:
- AMP => Adenine. AMP + H2O <=> Adenine + D-Ribose 5-phosphate (R00182, EC 3.2.2.4). Catalysed by AMP nucleosidase: D1823_14355.
- Adenine <=> AMP. AMP + Diphosphate <=> Adenine + 5-Phospho-alpha-D-ribose 1-diphosphate (R00190, EC 2.4.2.7). Catalysed by adenine phosphoribosyltransferase: D1823_09555.
- Adenine => Hypoxanthine. Adenine + H2O <=> Hypoxanthine + Ammonia (R01244, EC 3.5.4.2). Catalysed by adenine deaminase: ade (D1823_14350).
- Hypoxanthine => IMP. IMP + Diphosphate <=> Hypoxanthine + 5-Phospho-alpha-D-ribose 1-diphosphate (R01132, EC 2.4.2.8). Catalysed by hypoxanthine phosphoribosyltransferase: hpt (D1823_06325).
- dGTP => Deoxyguanosine. dGTP + H2O <=> Deoxyguanosine + Triphosphate (R01856, EC 3.1.5.1). Catalysed by dGTPase: D1823_03840.
- dGMP => Deoxyguanosine. dGMP + H2O <=> Deoxyguanosine + Orthophosphate (R01968, EC 3.1.3.5, 3.1.3.89). Catalysed by 5'/3'-nucleotidase: surE; 5'-nucleotidase: D1823_14595; 5'-nucleotidase / UDP-sugar diphosphatase: D1823_08650.
- Deoxyguanosine <=> Guanine. Deoxyguanosine + Orthophosphate <=> Guanine + 2-Deoxy-D-ribose 1-phosphate (R01969, EC 2.4.2.1). Catalysed by purine-nucleoside phosphorylase: deoD.
- Guanine => GMP. GMP + Diphosphate <=> Guanine + 5-Phospho-alpha-D-ribose 1-diphosphate (R01229, EC 2.4.2.22, 2.4.2.8). Catalysed by hypoxanthine phosphoribosyltransferase: hpt; xanthine phosphoribosyltransferase: D1823_04790.
- dGMP <=> dGDP. ATP + dGMP <=> ADP + dGDP (R02090, EC 2.7.4.8). Catalysed by guanylate kinase: D1823_05400.
- Cytosine => Uracil. Cytosine + H2O <=> Uracil + Ammonia (R00974, EC 3.5.4.1). Catalysed by cytosine/creatinine deaminase: D1823_19735.
- Uracil => UMP. UMP + Diphosphate <=> Uracil + 5-Phospho-alpha-D-ribose 1-diphosphate (R00966, EC 2.4.2.9). Catalysed by uracil phosphoribosyltransferase: D1823_08745.
- UMP => Uridine. UMP + H2O <=> Uridine + Orthophosphate (R00963, EC 3.1.3.5). Catalysed by 5'/3'-nucleotidase: surE; 5'-nucleotidase / UDP-sugar diphosphatase: D1823_08650.
- CMP => Cytidine. CMP + H2O <=> Cytidine + Orthophosphate (R00511, EC 3.1.3.5). Catalysed by 5'/3'-nucleotidase: surE; 5'-nucleotidase / UDP-sugar diphosphatase: D1823_08650.
- CMP <=> CDP. ATP + CMP <=> ADP + CDP (R00512, EC 2.7.4.25). Catalysed by CMP/dCMP kinase: D1823_10080.
- Cytidine => Uridine. Cytidine + H2O <=> Uridine + Ammonia (R01878, EC 3.5.4.5). Catalysed by cytidine deaminase: D1823_08765.
- dUMP => dUDP. ATP + dUMP <=> ADP + dUDP (R02098, EC 2.7.4.9). Catalysed by dTMP kinase: D1823_02280.
- dUMP => Deoxyuridine. dUMP + H2O <=> Deoxyuridine + Orthophosphate (R02102, EC 3.1.3.5, 3.1.3.89). Catalysed by 5'/3'-nucleotidase: surE; 5'-nucleotidase: D1823_14595; 5'-nucleotidase / UDP-sugar diphosphatase: D1823_08650.
- Deoxyuridine => dUMP. ATP + Deoxyuridine <=> ADP + dUMP (R02099, EC 2.7.1.21). Catalysed by thymidine kinase: D1823_00075.
- dCMP => Deoxycytidine. dCMP + H2O <=> Deoxycytidine + Orthophosphate (R01664, EC 3.1.3.5, 3.1.3.89). Catalysed by 5'/3'-nucleotidase: surE; 5'-nucleotidase: D1823_14595; 5'-nucleotidase / UDP-sugar diphosphatase: D1823_08650.
- dCMP <=> dCDP. ATP + dCMP <=> ADP + dCDP (R01665, EC 2.7.4.25). Catalysed by CMP/dCMP kinase: D1823_10080.
- Deoxycytidine => Deoxyuridine. Deoxycytidine + H2O <=> Deoxyuridine + Ammonia (R02485, EC 3.5.4.5). Catalysed by cytidine deaminase: D1823_08765.
- dCTP => dUTP. dCTP + H2O <=> dUTP + Ammonia (R02325, EC 3.5.4.13). Catalysed by dCTP deaminase: D1823_03880.
- dTMP => Thymidine. dTMP + H2O <=> Thymidine + Orthophosphate (R01569, EC 3.1.3.5, 3.1.3.89). Catalysed by 5'/3'-nucleotidase: surE; 5'-nucleotidase: D1823_14595; 5'-nucleotidase / UDP-sugar diphosphatase: D1823_08650.
- Thymidine => dTMP. ATP + Thymidine <=> ADP + dTMP (R01567, EC 2.7.1.21). Catalysed by thymidine kinase: D1823_00075.
- Thymidine <=> Thymine. Thymidine + Orthophosphate <=> Thymine + 2-Deoxy-D-ribose 1-phosphate (R01570, EC 2.4.2.4). Catalysed by thymidine phosphorylase: D1823_08760.
- dTTP => dTMP. dTTP + H2O <=> dTMP + Diphosphate (R11323, EC 3.6.1.9, 3.6.1.-). Catalysed by nucleoside triphosphate diphosphatase: D1823_04025; nucleoside triphosphate pyrophosphatase: maf (D1823_00885), D1823_14740.
- Adenosine <=> Adenine. Adenosine + Orthophosphate <=> Adenine + alpha-D-Ribose 1-phosphate (R01561, EC 2.4.2.1). Catalysed by purine-nucleoside phosphorylase: deoD; purine-nucleoside/S-methyl-5'-thioadenosine phosphorylase / adenosine deaminase: pgeF.
- Xanthine => Xanthosine 5'-phosphate. Xanthosine 5'-phosphate + Diphosphate <=> Xanthine + 5-Phospho-alpha-D-ribose 1-diphosphate (R02142, EC 2.4.2.22, 2.4.2.8). Catalysed by hypoxanthine phosphoribosyltransferase: hpt; xanthine phosphoribosyltransferase: D1823_04790.
- Xanthosine 5'-phosphate => Xanthosine. Xanthosine 5'-phosphate + H2O <=> Xanthosine + Orthophosphate (R02719, EC 3.1.3.5). Catalysed by 5'/3'-nucleotidase: surE; 5'-nucleotidase / UDP-sugar diphosphatase: D1823_08650.
- Xanthosine <=> Xanthine. Xanthosine + Orthophosphate <=> Xanthine + alpha-D-Ribose 1-phosphate (R02297, EC 2.4.2.1). Catalysed by purine-nucleoside phosphorylase: deoD.
- ATP => AMP. ATP + H2O <=> AMP + Diphosphate (R00087, EC 3.6.1.9). Catalysed by nucleoside triphosphate diphosphatase: D1823_04025.
- GTP => GMP. GTP + H2O <=> GMP + Diphosphate (R00426, EC 3.6.1.9). Catalysed by nucleoside triphosphate diphosphatase: D1823_04025.
- UTP => UMP. UTP + H2O <=> UMP + Diphosphate (R00662, EC 3.6.1.9, 3.6.1.-). Catalysed by nucleoside triphosphate diphosphatase: D1823_04025; nucleoside triphosphate pyrophosphatase: maf, D1823_14740.
- CTP => CMP. CTP + H2O <=> CMP + Diphosphate (R00515, EC 3.6.1.9, 3.6.1.-). Catalysed by nucleoside triphosphate diphosphatase: D1823_04025; nucleoside triphosphate pyrophosphatase: maf, D1823_14740.
- XTP => Xanthosine 5'-phosphate. XTP + H2O <=> Xanthosine 5'-phosphate + Diphosphate (R02720, EC 3.6.1.66). Catalysed by XTP/dITP diphosphohydrolase: rdgB (D1823_14790).
- dIDP <=> dITP. ATP + dIDP <=> ADP + dITP (R03530, EC 2.7.4.6). Catalysed by nucleoside-diphosphate kinase: D1823_06890.
- dITP => 2'-Deoxyinosine 5'-phosphate. dITP + H2O <=> 2'-Deoxyinosine 5'-phosphate + Diphosphate (R03531, EC 3.6.1.66). Catalysed by XTP/dITP diphosphohydrolase: rdgB.
- 2'-Deoxyinosine 5'-phosphate => Deoxyinosine. 2'-Deoxyinosine 5'-phosphate + H2O <=> Deoxyinosine + Orthophosphate (R12958, EC 3.1.3.5, 3.1.3.89). Catalysed by 5'/3'-nucleotidase: surE; 5'-nucleotidase: D1823_14595; 5'-nucleotidase / UDP-sugar diphosphatase: D1823_08650.
- Deoxyinosine <=> Hypoxanthine. Deoxyinosine + Orthophosphate <=> Hypoxanthine + 2-Deoxy-D-ribose 1-phosphate (R02748, EC 2.4.2.1). Catalysed by purine-nucleoside phosphorylase: deoD.
- IDP <=> ITP. ATP + IDP <=> ADP + ITP (R00722, EC 2.7.4.6). Catalysed by nucleoside-diphosphate kinase: D1823_06890.
- dAMP <=> dADP. ATP + dAMP <=> ADP + dADP (R01547, EC 2.7.4.3). Catalysed by adenylate kinase: D1823_07035, D1823_11760.
- dAMP => Deoxyadenosine. dAMP + H2O <=> Deoxyadenosine + Orthophosphate (R02088, EC 3.1.3.5, 3.1.3.89). Catalysed by 5'/3'-nucleotidase: surE; 5'-nucleotidase: D1823_14595; 5'-nucleotidase / UDP-sugar diphosphatase: D1823_08650.
- Deoxyadenosine => Deoxyinosine. Deoxyadenosine + H2O <=> Deoxyinosine + Ammonia (R02556, EC 3.5.4.4). Catalysed by adenosine deaminase: D1823_08750.
- Deoxyadenosine <=> Adenine. Deoxyadenosine + Orthophosphate <=> Adenine + 2-Deoxy-D-ribose 1-phosphate (R02557, EC 2.4.2.1). Catalysed by purine-nucleoside phosphorylase: deoD.

Modules complete in this genome:
- Adenine ribonucleotide biosynthesis, IMP => ADP,ATP (M00049)
- Guanine ribonucleotide biosynthesis, IMP => GDP,GTP (M00050)
- Pyrimidine ribonucleotide biosynthesis, UMP => UDP/UTP,CDP/CTP (M00052)
- Guanine ribonucleotide degradation, GMP => Urate (M00959)
- Adenine ribonucleotide degradation, AMP => Urate (M00958)
